Galactose metabolism - Sphingomonas sp. MS122
KEGG pathway spms00052
Organism: Sphingomonas sp. MS122 (Prokaryotes > Bacteria > Alphaproteobacteria > Sphingomonas)
Genes are placed on KEGG's reference pathway by orthology. The organism may not use every step.
Only part of this genome's gene assignments is listed here.
Class: Metabolism > Carbohydrate metabolism

## Reactions
- alpha-D-Glucose <=> alpha-D-Glucose 6-phosphate. ATP + alpha-D-Glucose <=> ADP + alpha-D-Glucose 6-phosphate (R01786, EC 2.7.1.2). Catalysed by glucokinase: glk (ACO227_16360).
- D-Glucose 1-phosphate <=> UDP-glucose. UTP + D-Glucose 1-phosphate <=> Diphosphate + UDP-glucose (R00289, EC 2.7.7.9). Catalysed by UTP--glucose-1-phosphate uridylyltransferase: galU (ACO227_09725).
